Arginine and Ornithine Degradation in Vibrio parahaemolyticus RIMD 2210633
Subsystem of Vibrio_parahaemolyticus_RIMD_2210633_SEED_model (yw595/SEED), a genome-scale metabolic model of Vibrio parahaemolyticus RIMD 2210633. It holds 7 reactions and 7 genes.

1. L-1-Pyrroline-5-carboxylate:NAD+ oxidoreductase (rxn00503), EC 1.5.1.12
   2 H2O + NAD + 1-Pyrroline-5-carboxylate <-> NADH + L-Glutamate + H+  (cytosol)
   Genes: peg.4806

2. N2-succinyl-L-ornithine:2-oxoglutarate 5-aminotransferase (rxn02944), EC 2.6.1.81
   2-Oxoglutarate + N2-Succinyl-L-ornithine <-> L-Glutamate + N-Succinyl-L-glutamate 5-semialdehyde  (cytosol)
   Genes: peg.2797

3. N-succinyl-L-glutamate amidohydrolase (rxn00291), EC 3.5.1.96
   H2O + N-Succinyl-L-glutamate <-> L-Glutamate + Succinate  (cytosol)
   Genes: peg.1310

4. N-succinyl-L-glutamate 5-semialdehyde:NAD+ oxidoreductase (rxn03422), EC 1.2.1.71
   H2O + NAD + N-Succinyl-L-glutamate 5-semialdehyde <-> NADH + 2 H+ + N-Succinyl-L-glutamate  (cytosol)
   Genes: peg.2795

5. succinyl-CoA:L-arginine N2-succinyltransferase (rxn00601), EC 2.3.1.109
   L-Arginine + Succinyl-CoA -> CoA + H+ + N2-Succinyl-L-arginine  (cytosol)
   Genes: peg.2796

6. L-Arginine iminohydrolase (rxn00395), EC 3.5.3.6
   H2O + L-Arginine -> NH3 + Citrulline  (cytosol)
   Genes: peg.2652

7. L-Ornithine ammonia-lyase(cyclizing) (rxn00471), EC 4.3.1.12
   Ornithine -> NH3 + H+ + L-Proline  (cytosol)
   Genes: peg.1334